A KEGG organism pathway
Organism: Acidovorax sp. KKS102 (Prokaryotes > Bacteria > Betaproteobacteria > Acidovorax)
Derived from the reference map by orthology, which does not show that the pathway is active here.

Reaction sequence 1:
Step 1: Acetyl-[acyl-carrier protein] + Malonyl-[acyl-carrier protein] => Acetoacetyl-[acp]. Acetyl-[acyl-carrier protein] + Malonyl-[acyl-carrier protein] <=> Acetoacetyl-[acp] + CO2 + Acyl-carrier protein (R04355, EC 2.3.1.179, 2.3.1.41). Catalysed by 3-oxoacyl-[acyl-carrier-protein] synthase I: C380_03000; 3-oxoacyl-[acyl-carrier-protein] synthase II: C380_20265, C380_07210.
Step 2: Acetoacetyl-[acp] <=> (3R)-3-Hydroxybutanoyl-[acyl-carrier protein]. (3R)-3-Hydroxybutanoyl-[acyl-carrier protein] + NADP+ <=> Acetoacetyl-[acp] + NADPH + H+ (R04533, EC 1.1.1.100). Catalysed by 3-oxoacyl-[acyl-carrier protein] reductase: C380_07200, C380_06550, fabG (C380_09455), C380_22905.
Step 3: (3R)-3-Hydroxybutanoyl-[acyl-carrier protein] <=> But-2-enoyl-[acyl-carrier protein]. (3R)-3-Hydroxybutanoyl-[acyl-carrier protein] <=> But-2-enoyl-[acyl-carrier protein] + H2O (R04428, EC 4.2.1.59). Catalysed by 3-hydroxyacyl-[acyl-carrier protein] dehydratase / trans-2-decenoyl-[acyl-carrier protein] isomerase: C380_02995; 3-hydroxyacyl-[acyl-carrier-protein] dehydratase: fabZ (C380_09155).
Step 4: But-2-enoyl-[acyl-carrier protein] <=> Butyryl-[acp]. Butyryl-[acp] + NAD+ <=> But-2-enoyl-[acyl-carrier protein] + NADH + H+ (R04429, EC 1.3.1.9). Catalysed by enoyl-[acyl-carrier protein] reductase I: C380_14885; enoyl-[acyl-carrier protein] reductase II: C380_16705. Alternatively: Butyryl-[acp] + NADP+ <=> But-2-enoyl-[acyl-carrier protein] + NADPH + H+ (R04430, EC 1.3.1.10). Catalysed by enoyl-[acyl-carrier protein] reductase I: C380_14885.
Step 5: Butyryl-[acp] + Malonyl-[acyl-carrier protein] => 3-Oxohexanoyl-[acp]. Butyryl-[acp] + Malonyl-[acyl-carrier protein] <=> 3-Oxohexanoyl-[acp] + CO2 + Acyl-carrier protein (R04952, EC 2.3.1.179, 2.3.1.41). Catalysed by 3-oxoacyl-[acyl-carrier-protein] synthase I: C380_03000; 3-oxoacyl-[acyl-carrier-protein] synthase II: C380_20265, C380_07210.
Step 6: 3-Oxohexanoyl-[acp] <=> (3R)-3-Hydroxyhexanoyl-[acyl-carrier protein]. (3R)-3-Hydroxyhexanoyl-[acyl-carrier protein] + NADP+ <=> 3-Oxohexanoyl-[acp] + NADPH + H+ (R04953, EC 1.1.1.100). Catalysed by 3-oxoacyl-[acyl-carrier protein] reductase: C380_07200, C380_06550, fabG, C380_22905.
Step 7: (3R)-3-Hydroxyhexanoyl-[acyl-carrier protein] <=> trans-Hex-2-enoyl-[acp]. (3R)-3-Hydroxyhexanoyl-[acyl-carrier protein] <=> trans-Hex-2-enoyl-[acp] + H2O (R04954, EC 4.2.1.59). Catalysed by 3-hydroxyacyl-[acyl-carrier protein] dehydratase / trans-2-decenoyl-[acyl-carrier protein] isomerase: C380_02995; 3-hydroxyacyl-[acyl-carrier-protein] dehydratase: fabZ.
Step 8: trans-Hex-2-enoyl-[acp] <=> Hexanoyl-[acp]. Hexanoyl-[acp] + NAD+ <=> trans-Hex-2-enoyl-[acp] + NADH + H+ (R04955, EC 1.3.1.9). Catalysed by enoyl-[acyl-carrier protein] reductase I: C380_14885; enoyl-[acyl-carrier protein] reductase II: C380_16705. Alternatively: Hexanoyl-[acp] + NADP+ <=> trans-Hex-2-enoyl-[acp] + NADPH + H+ (R04956, EC 1.3.1.10). Catalysed by enoyl-[acyl-carrier protein] reductase I: C380_14885.
Step 9: Hexanoyl-[acp] + Malonyl-[acyl-carrier protein] => 3-Oxooctanoyl-[acp]. Hexanoyl-[acp] + Malonyl-[acyl-carrier protein] <=> 3-Oxooctanoyl-[acp] + CO2 + Acyl-carrier protein (R04957, EC 2.3.1.179, 2.3.1.41). Catalysed by 3-oxoacyl-[acyl-carrier-protein] synthase I: C380_03000; 3-oxoacyl-[acyl-carrier-protein] synthase II: C380_20265, C380_07210.
Step 10: 3-Oxooctanoyl-[acp] <=> (3R)-3-Hydroxyoctanoyl-[acyl-carrier protein]. (3R)-3-Hydroxyoctanoyl-[acyl-carrier protein] + NADP+ <=> 3-Oxooctanoyl-[acp] + NADPH + H+ (R04536, EC 1.1.1.100). Catalysed by 3-oxoacyl-[acyl-carrier protein] reductase: C380_07200, C380_06550, fabG, C380_22905.
Step 11: (3R)-3-Hydroxyoctanoyl-[acyl-carrier protein] <=> trans-Oct-2-enoyl-[acp]. (3R)-3-Hydroxyoctanoyl-[acyl-carrier protein] <=> trans-Oct-2-enoyl-[acp] + H2O (R04537, EC 4.2.1.59). Catalysed by 3-hydroxyacyl-[acyl-carrier protein] dehydratase / trans-2-decenoyl-[acyl-carrier protein] isomerase: C380_02995; 3-hydroxyacyl-[acyl-carrier-protein] dehydratase: fabZ.
Step 12: trans-Oct-2-enoyl-[acp] <=> Octanoyl-[acp]. Octanoyl-[acp] + NAD+ <=> trans-Oct-2-enoyl-[acp] + NADH + H+ (R04958, EC 1.3.1.9). Catalysed by enoyl-[acyl-carrier protein] reductase I: C380_14885; enoyl-[acyl-carrier protein] reductase II: C380_16705. Alternatively: Octanoyl-[acp] + NADP+ <=> trans-Oct-2-enoyl-[acp] + NADPH + H+ (R04959, EC 1.3.1.10). Catalysed by enoyl-[acyl-carrier protein] reductase I: C380_14885.
Step 13: Octanoyl-[acp] + Malonyl-[acyl-carrier protein] => 3-Oxodecanoyl-[acp]. Octanoyl-[acp] + Malonyl-[acyl-carrier protein] <=> 3-Oxodecanoyl-[acp] + CO2 + Acyl-carrier protein (R04960, EC 2.3.1.179, 2.3.1.41). Catalysed by 3-oxoacyl-[acyl-carrier-protein] synthase I: C380_03000; 3-oxoacyl-[acyl-carrier-protein] synthase II: C380_20265, C380_07210.
Step 14: 3-Oxodecanoyl-[acp] <=> (3R)-3-Hydroxydecanoyl-[acyl-carrier protein]. (3R)-3-Hydroxydecanoyl-[acyl-carrier protein] + NADP+ <=> 3-Oxodecanoyl-[acp] + NADPH (R04534, EC 1.1.1.100). Catalysed by 3-oxoacyl-[acyl-carrier protein] reductase: C380_07200, C380_06550, fabG, C380_22905.
Step 15: (3R)-3-Hydroxydecanoyl-[acyl-carrier protein] <=> trans-Dec-2-enoyl-[acp]. (3R)-3-Hydroxydecanoyl-[acyl-carrier protein] <=> trans-Dec-2-enoyl-[acp] + H2O (R04535, EC 4.2.1.59). Catalysed by 3-hydroxyacyl-[acyl-carrier protein] dehydratase / trans-2-decenoyl-[acyl-carrier protein] isomerase: C380_02995; 3-hydroxyacyl-[acyl-carrier-protein] dehydratase: fabZ.
Step 16: trans-Dec-2-enoyl-[acp] <=> Decanoyl-[acp]. Decanoyl-[acp] + NAD+ <=> trans-Dec-2-enoyl-[acp] + NADH + H+ (R04961, EC 1.3.1.9). Catalysed by enoyl-[acyl-carrier protein] reductase I: C380_14885; enoyl-[acyl-carrier protein] reductase II: C380_16705. Alternatively: Decanoyl-[acp] + NADP+ <=> trans-Dec-2-enoyl-[acp] + NADPH + H+ (R04962, EC 1.3.1.10). Catalysed by enoyl-[acyl-carrier protein] reductase I: C380_14885.
Step 17: Decanoyl-[acp] + Malonyl-[acyl-carrier protein] => 3-Oxododecanoyl-[acp]. Decanoyl-[acp] + Malonyl-[acyl-carrier protein] <=> 3-Oxododecanoyl-[acp] + CO2 + Acyl-carrier protein (R04963, EC 2.3.1.179, 2.3.1.41). Catalysed by 3-oxoacyl-[acyl-carrier-protein] synthase I: C380_03000; 3-oxoacyl-[acyl-carrier-protein] synthase II: C380_20265, C380_07210.
Step 18: 3-Oxododecanoyl-[acp] <=> (3R)-3-Hydroxydodecanoyl-[acyl-carrier protein]. (3R)-3-Hydroxydodecanoyl-[acyl-carrier protein] + NADP+ <=> 3-Oxododecanoyl-[acp] + NADPH + H+ (R04964, EC 1.1.1.100). Catalysed by 3-oxoacyl-[acyl-carrier protein] reductase: C380_07200, C380_06550, fabG, C380_22905.
Step 19: (3R)-3-Hydroxydodecanoyl-[acyl-carrier protein] <=> trans-Dodec-2-enoyl-[acp]. (3R)-3-Hydroxydodecanoyl-[acyl-carrier protein] <=> trans-Dodec-2-enoyl-[acp] + H2O (R04965, EC 4.2.1.59). Catalysed by 3-hydroxyacyl-[acyl-carrier protein] dehydratase / trans-2-decenoyl-[acyl-carrier protein] isomerase: C380_02995; 3-hydroxyacyl-[acyl-carrier-protein] dehydratase: fabZ.
Step 20: trans-Dodec-2-enoyl-[acp] <=> Dodecanoyl-[acyl-carrier protein]. Dodecanoyl-[acyl-carrier protein] + NAD+ <=> trans-Dodec-2-enoyl-[acp] + NADH + H+ (R04724, EC 1.3.1.9). Catalysed by enoyl-[acyl-carrier protein] reductase I: C380_14885; enoyl-[acyl-carrier protein] reductase II: C380_16705. Alternatively: Dodecanoyl-[acyl-carrier protein] + NADP+ <=> trans-Dodec-2-enoyl-[acp] + NADPH + H+ (R04725, EC 1.3.1.10). Catalysed by enoyl-[acyl-carrier protein] reductase I: C380_14885.
Step 21: Dodecanoyl-[acyl-carrier protein] + Malonyl-[acyl-carrier protein] => 3-Oxotetradecanoyl-[acp]. Dodecanoyl-[acyl-carrier protein] + Malonyl-[acyl-carrier protein] <=> 3-Oxotetradecanoyl-[acp] + CO2 + Acyl-carrier protein (R04726, EC 2.3.1.179, 2.3.1.41). Catalysed by 3-oxoacyl-[acyl-carrier-protein] synthase I: C380_03000; 3-oxoacyl-[acyl-carrier-protein] synthase II: C380_20265, C380_07210.
Step 22: 3-Oxotetradecanoyl-[acp] <=> (3R)-3-Hydroxytetradecanoyl-[acyl-carrier protein]. (3R)-3-Hydroxytetradecanoyl-[acyl-carrier protein] + NADP+ <=> 3-Oxotetradecanoyl-[acp] + NADPH + H+ (R04566, EC 1.1.1.100). Catalysed by 3-oxoacyl-[acyl-carrier protein] reductase: C380_07200, C380_06550, fabG, C380_22905.
Step 23: (3R)-3-Hydroxytetradecanoyl-[acyl-carrier protein] <=> trans-Tetradec-2-enoyl-[acp]. (3R)-3-Hydroxytetradecanoyl-[acyl-carrier protein] <=> trans-Tetradec-2-enoyl-[acp] + H2O (R04568, EC 4.2.1.59). Catalysed by 3-hydroxyacyl-[acyl-carrier protein] dehydratase / trans-2-decenoyl-[acyl-carrier protein] isomerase: C380_02995; 3-hydroxyacyl-[acyl-carrier-protein] dehydratase: fabZ.
Step 24: trans-Tetradec-2-enoyl-[acp] <=> Tetradecanoyl-[acp]. Tetradecanoyl-[acp] + NAD+ <=> trans-Tetradec-2-enoyl-[acp] + NADH + H+ (R04966, EC 1.3.1.9). Catalysed by enoyl-[acyl-carrier protein] reductase I: C380_14885; enoyl-[acyl-carrier protein] reductase II: C380_16705. Alternatively: Tetradecanoyl-[acp] + NADP+ <=> trans-Tetradec-2-enoyl-[acp] + NADPH + H+ (R04967, EC 1.3.1.10). Catalysed by enoyl-[acyl-carrier protein] reductase I: C380_14885.
Step 25: Tetradecanoyl-[acp] + Malonyl-[acyl-carrier protein] => 3-Oxohexadecanoyl-[acp]. Tetradecanoyl-[acp] + Malonyl-[acyl-carrier protein] <=> 3-Oxohexadecanoyl-[acp] + CO2 + Acyl-carrier protein (R04968, EC 2.3.1.179, 2.3.1.41). Catalysed by 3-oxoacyl-[acyl-carrier-protein] synthase I: C380_03000; 3-oxoacyl-[acyl-carrier-protein] synthase II: C380_20265, C380_07210.
Step 26: 3-Oxohexadecanoyl-[acp] <=> (3R)-3-Hydroxypalmitoyl-[acyl-carrier protein]. (3R)-3-Hydroxypalmitoyl-[acyl-carrier protein] + NADP+ <=> 3-Oxohexadecanoyl-[acp] + NADPH + H+ (R04543, EC 1.1.1.100). Catalysed by 3-oxoacyl-[acyl-carrier protein] reductase: C380_07200, C380_06550, fabG, C380_22905.
Step 27: (3R)-3-Hydroxypalmitoyl-[acyl-carrier protein] <=> trans-Hexadec-2-enoyl-[acp]. (3R)-3-Hydroxypalmitoyl-[acyl-carrier protein] <=> trans-Hexadec-2-enoyl-[acp] + H2O (R04544, EC 4.2.1.59). Catalysed by 3-hydroxyacyl-[acyl-carrier protein] dehydratase / trans-2-decenoyl-[acyl-carrier protein] isomerase: C380_02995; 3-hydroxyacyl-[acyl-carrier-protein] dehydratase: fabZ.
Step 28: trans-Hexadec-2-enoyl-[acp] <=> Hexadecanoyl-[acp]. Hexadecanoyl-[acp] + NAD+ <=> trans-Hexadec-2-enoyl-[acp] + NADH + H+ (R04969, EC 1.3.1.9). Catalysed by enoyl-[acyl-carrier protein] reductase I: C380_14885; enoyl-[acyl-carrier protein] reductase II: C380_16705. Alternatively: Hexadecanoyl-[acp] + NADP+ <=> trans-Hexadec-2-enoyl-[acp] + NADPH + H+ (R04970, EC 1.3.1.10). Catalysed by enoyl-[acyl-carrier protein] reductase I: C380_14885.

Reaction sequence 2 (genes listed for only part of it):
Step 1: Acetyl-CoA <=> Malonyl-CoA. ATP + Acetyl-CoA + HCO3- <=> ADP + Orthophosphate + Malonyl-CoA (R00742, EC 6.4.1.2). Catalysed by acetyl-CoA carboxylase, biotin carboxylase subunit: C380_19865; acetyl-CoA carboxylase carboxyl transferase subunit alpha: C380_16460; acetyl-CoA carboxylase carboxyl transferase subunit beta: C380_07415; acetyl-CoA carboxylase biotin carboxyl carrier protein: C380_19870.
Step 2: Malonyl-CoA => Malonyl-[acyl-carrier protein]. Malonyl-CoA + Acyl-carrier protein <=> CoA + Malonyl-[acyl-carrier protein] (R01626, EC 2.3.1.39). Catalysed by [acyl-carrier-protein] S-malonyltransferase: C380_07195.
Step 3: From the substrate of step 1: Acetyl-CoA => Acetyl-[acyl-carrier protein]. Reaction R01624. No gene is listed for this step.
Step 4: Acetyl-[acyl-carrier protein] + Malonyl-[acyl-carrier protein] => Acetoacetyl-[acp]. Reaction R04355 (C380_03000, C380_20265, C380_07210), as in step 1 of reaction sequence 1.
Alternative to steps 3-4: Acetyl-CoA + Malonyl-[acyl-carrier protein] => Acetoacetyl-[acp]. Acetyl-CoA + Malonyl-[acyl-carrier protein] <=> Acetoacetyl-[acp] + CoA + CO2 (R10707, EC 2.3.1.180). Catalysed by 3-oxoacyl-[acyl-carrier-protein] synthase III: C380_07190.

Further reactions:
Hexadecanoic acid => Palmitoyl-CoA. ATP + Hexadecanoic acid + CoA <=> AMP + Palmitoyl-CoA + Diphosphate (R01280, EC 6.2.1.3). Catalysed by long-chain-fatty-acid---CoA ligase: C380_00030, C380_21045, C380_00325, C380_12105, C380_03385, C380_02255, C380_02710, C380_22580.
Acyl-[acyl-carrier protein] + Malonyl-[acyl-carrier protein] => 3-Oxoacyl-[acyl-carrier protein]. Acyl-[acyl-carrier protein] + Malonyl-[acyl-carrier protein] <=> 3-Oxoacyl-[acyl-carrier protein] + CO2 + Acyl-carrier protein (R02768, EC 2.3.1.179, 2.3.1.41). Catalysed by 3-oxoacyl-[acyl-carrier-protein] synthase I: C380_03000; 3-oxoacyl-[acyl-carrier-protein] synthase II: C380_20265, C380_07210.
3-Oxoacyl-[acyl-carrier protein] <=> (3R)-3-Hydroxyacyl-[acyl-carrier protein]. (3R)-3-Hydroxyacyl-[acyl-carrier protein] + NADP+ <=> 3-Oxoacyl-[acyl-carrier protein] + NADPH + H+ (R02767, EC 1.1.1.100). Catalysed by 3-oxoacyl-[acyl-carrier protein] reductase: C380_07200, C380_06550, fabG, C380_22905.
(3R)-3-Hydroxyacyl-[acyl-carrier protein] <=> trans-2,3-Dehydroacyl-[acyl-carrier protein]. (3R)-3-Hydroxyacyl-[acyl-carrier protein] <=> trans-2,3-Dehydroacyl-[acyl-carrier protein] + H2O (R10208, EC 4.2.1.59). Catalysed by 3-hydroxyacyl-[acyl-carrier protein] dehydratase / trans-2-decenoyl-[acyl-carrier protein] isomerase: C380_02995; 3-hydroxyacyl-[acyl-carrier-protein] dehydratase: fabZ.
trans-2,3-Dehydroacyl-[acyl-carrier protein] <=> Acyl-[acyl-carrier protein]. Acyl-[acyl-carrier protein] + NAD+ <=> trans-2,3-Dehydroacyl-[acyl-carrier protein] + NADH + H+ (R01403, EC 1.3.1.9). Catalysed by enoyl-[acyl-carrier protein] reductase I: C380_14885; enoyl-[acyl-carrier protein] reductase II: C380_16705.
trans-2,3-Dehydroacyl-[acyl-carrier protein] <=> Acyl-[acyl-carrier protein]. Acyl-[acyl-carrier protein] + NADP+ <=> trans-2,3-Dehydroacyl-[acyl-carrier protein] + NADPH + H+ (R01404, EC 1.3.1.10). Catalysed by enoyl-[acyl-carrier protein] reductase I: C380_14885.
Hexadecanoyl-[acp] + Malonyl-[acyl-carrier protein] => 3-Oxostearoyl-[acp]. Hexadecanoyl-[acp] + Malonyl-[acyl-carrier protein] <=> 3-Oxostearoyl-[acp] + Acyl-carrier protein + CO2 (R07762, EC 2.3.1.179, 2.3.1.41). Catalysed by 3-oxoacyl-[acyl-carrier-protein] synthase I: C380_03000; 3-oxoacyl-[acyl-carrier-protein] synthase II: C380_20265, C380_07210.
3-Oxostearoyl-[acp] <=> (3R)-3-Hydroxyoctadecanoyl-[acyl-carrier protein]. 3-Oxostearoyl-[acp] + NADPH + H+ <=> (3R)-3-Hydroxyoctadecanoyl-[acyl-carrier protein] + NADP+ (R07763, EC 1.1.1.100). Catalysed by 3-oxoacyl-[acyl-carrier protein] reductase: C380_07200, C380_06550, fabG, C380_22905.
(3R)-3-Hydroxyoctadecanoyl-[acyl-carrier protein] <=> (2E)-Octadecenoyl-[acp]. (3R)-3-Hydroxyoctadecanoyl-[acyl-carrier protein] <=> (2E)-Octadecenoyl-[acp] + H2O (R07764, EC 2.3.1.-, 4.2.1.-). Catalysed by 3-hydroxyacyl-[acyl-carrier-protein] dehydratase: fabZ.
(2E)-Octadecenoyl-[acp] <=> Octadecanoyl-[acyl-carrier protein]. (2E)-Octadecenoyl-[acp] + NADH + H+ <=> Octadecanoyl-[acyl-carrier protein] + NAD+ (R07765, EC 1.3.1.9). Catalysed by enoyl-[acyl-carrier protein] reductase I: C380_14885; enoyl-[acyl-carrier protein] reductase II: C380_16705.
trans-Dec-2-enoyl-[acp] <=> cis-Dec-3-enoyl-[acp] (R07639, EC 5.3.3.14). Catalysed by 3-hydroxyacyl-[acyl-carrier protein] dehydratase / trans-2-decenoyl-[acyl-carrier protein] isomerase: C380_02995.
Long-chain fatty acid => Long-chain acyl-CoA. ATP + Long-chain fatty acid + CoA <=> AMP + Diphosphate + Long-chain acyl-CoA (R00390, EC 6.2.1.3). Catalysed by long-chain-fatty-acid---CoA ligase: C380_00030, C380_21045, C380_00325, C380_12105, C380_03385, C380_02255, C380_02710, C380_22580.

Compounds on the reference map, across all species:
Acetyl-CoA; Malonyl-CoA; Palmitoyl-CoA; Acyl-[acyl-carrier protein]; Acyl-carrier protein; Hexadecanoic acid; Malonate; Long-chain fatty acid; 3-Oxoacyl-[acyl-carrier protein]; trans-2,3-Dehydroacyl-[acyl-carrier protein]; (9Z)-Octadecenoic acid; Oleoyl-[acyl-carrier protein]; Malonyl-[acyl-carrier protein]; (3R)-3-Hydroxyacyl-[acyl-carrier protein]; Octadecanoic acid; Decanoic acid; Dodecanoic acid; Long-chain acyl-CoA; Acetyl-[acyl-carrier protein]; Octadecanoyl-[acyl-carrier protein]; cis-Dec-3-enoyl-[acp]; But-2-enoyl-[acyl-carrier protein]; (3R)-3-Hydroxybutanoyl-[acyl-carrier protein]; (3R)-3-Hydroxydecanoyl-[acyl-carrier protein]; (3R)-3-Hydroxyoctanoyl-[acyl-carrier protein]; (3R)-3-Hydroxypalmitoyl-[acyl-carrier protein]; (3R)-3-Hydroxytetradecanoyl-[acyl-carrier protein]; Dodecanoyl-[acyl-carrier protein]; Acetoacetyl-[acp]; Butyryl-[acp]; 3-Oxohexanoyl-[acp]; (3R)-3-Hydroxyhexanoyl-[acyl-carrier protein]; trans-Hex-2-enoyl-[acp]; Hexanoyl-[acp]; 3-Oxooctanoyl-[acp]; trans-Oct-2-enoyl-[acp]; Octanoyl-[acp]; 3-Oxodecanoyl-[acp]; trans-Dec-2-enoyl-[acp]; Decanoyl-[acp]; 3-Oxododecanoyl-[acp]; (3R)-3-Hydroxydodecanoyl-[acyl-carrier protein]; trans-Dodec-2-enoyl-[acp]; 3-Oxotetradecanoyl-[acp]; trans-Tetradec-2-enoyl-[acp]; Tetradecanoyl-[acp]; 3-Oxohexadecanoyl-[acp]; trans-Hexadec-2-enoyl-[acp]; Hexadecanoyl-[acp]; Octanoic acid; Tetradecanoic acid; (9Z)-Hexadecenoic acid; 3-Oxostearoyl-[acp]; (3R)-3-Hydroxyoctadecanoyl-[acyl-carrier protein]; (2E)-Octadecenoyl-[acp]; Hexadecenoyl-[acyl-carrier protein]; Long-chain acyl-[acyl-carrier protein]; n-7 Unsaturated acyl-[acyl-carrier protein]

Name of this pathway: Fatty acid biosynthesis - Acidovorax sp. KKS102
KEGG pathway ack00061
Class: Metabolism > Lipid metabolism

Modules complete in this genome:
beta-Oxidation, acyl-CoA synthesis (M00086)
Fatty acid biosynthesis, initiation (M00082)
Fatty acid biosynthesis, elongation (M00083)

Related pathways:
Citrate cycle (TCA cycle); Fatty acid degradation; Mycolic acid biosynthesis; beta-Alanine metabolism; Glycerolipid metabolism; Glycerophospholipid metabolism; Pyruvate metabolism; Lipoic acid metabolism
